One subsystem of SRR9275041.asm1 (Gibbons-Lab/2021_microbiome_course_data), a genome-scale metabolic model of an organism or community that the file does not name: 13 reactions and 13 genes.
The model file names no subsystems; reactions are grouped by the subsystem or pathway that their identifiers have in BiGG, VMH, KEGG or MetaCyc, so a group may be only a fragment of its pathway.

1. 3-sulfino-alanine transaminase (irreversible), EC 2.6.1.1
   3-Sulfino-L-alanine + 2-Oxoglutarate + H+ ⇌ 3-Sulfinopyruvate + L-Glutamate  (cytosol)
   Genes: k141_22_5

2. Alanyl aminopeptidase (cys-gly), EC 3.4.11.1, 3.4.11.2, 3.4.11.23, 3.4.13.-, 3.4.13.18
   Cys Gly + H2O → L-Cysteine + Glycine  (cytosol)
   Genes: k141_40_53 or k141_40_80 or k141_41_23

3. Cysteine Desulfhydrase, EC 4.4.1.1, 4.4.1.28, 4.4.1.8
   L-Cysteine + H2O → Hydrogen sulfide + Ammonium + Pyruvate  (cytosol)
   Genes: k141_3_42 or k141_43_168 or k141_43_52 or k141_63_16

4. Cysteine synthase, EC 2.5.1.47, 2.5.1.65
   O-Acetyl-L-serine + Hydrogen sulfide → Acetate + L-Cysteine + H+  (cytosol)
   Genes: k141_26_39 or k141_63_15

5. Cysteine desulfurase
   L-Cysteine ⇌ L-Alanine + Sulfur  (cytosol)
   Genes: k141_40_80

6. Cysteine transaminase, EC 2.6.1.1, 2.6.1.3
   2-Oxoglutarate + L-Cysteine → L-Glutamate + Mercaptopyruvate  (cytosol)
   Genes: k141_22_5 or k141_54_7

7. Cysteine synthase, EC 2.5.1.47, 2.5.1.65
   O-Acetyl-L-serine + Hydrogen sulfide → Acetate + L-Cysteine + H+  (cytosol)
   Genes: k141_63_15

8. ASPA2
   3-Sulfino-L-alanine + 2-Oxoglutarate + H+ → 3-Sulfinopyruvate + L-Glutamate  (cytosol)
   Genes: k141_22_5

9. Phosphoadenylyl-sulfate reductase (thioredoxin), EC 1.8.4.8
   3'-Phosphoadenylyl sulfate + Reduced thioredoxin → 2 H+ + Adenosine 3',5'-bisphosphate + Sulfite + Oxidized thioredoxin  (cytosol)
   Genes: k141_13_14

10. Serine O-acetyltransferase, EC 2.3.1.30
   Acetyl-CoA + L-Serine ⇌ O-Acetyl-L-serine + CoA  (cytosol)
   Genes: k141_62_24

11. Cysteine synthase  Thiosulfate, EC 2.5.1.47, 2.5.1.49, 4.2.99.8
   O-Acetyl-L-serine + Reduced thioredoxin + Thiosulfate → Acetate + L-Cysteine + H+ + Sulfite + Oxidized thioredoxin  (cytosol)
   Genes: k141_26_39 or k141_63_15

12. O-acetyl-L-serine sulfhydrylase, EC 2.5.1.47
   O-Acetyl-L-serine + Thiosulfate → Acetate + S-Sulfo-L-cysteine  (cytosol)
   Genes: k141_43_52 or k141_63_15

13. S-sulfo-L-cysteine sulfite lyase
   2 Reduced glutathione + S-Sulfo-L-cysteine → L-Cysteine + Oxidized glutathione + H+ + Sulfite  (cytosol)

Genes: k141_22_5, k141_26_39, k141_63_15, k141_40_53, k141_40_80, k141_41_23, k141_3_42, k141_43_168, k141_43_52, k141_63_16, k141_54_7, k141_13_14, k141_62_24

Subsystem: Cysteine Metabolism